AGORA2 Bacteroides vulgatus ERR2221206: Nucleotide interconversion
Organism: Bacteroides vulgatus ERR2221206
57 reactions and 32 genes.

1. 2,3-Cyclic UMP 3-nucleotidohydrolase, EC 3.1.4.16
   2,3-cyclic UMP(1-) + Water -> 3-UMP(2-) + proton  (cytosol)
   Genes: ERR2221206.contigs.RAST.CDS.3678
   MetaNetX MNXR34

2. 2,3-Cyclic CMP 3-nucleotidohydrolase, EC 3.1.4.16
   2,3-Cyclic CMP + Water -> 3-cmp + proton  (cytosol)
   Genes: ERR2221206.contigs.RAST.CDS.3678
   MetaNetX MNXR35

3. 2,3-Cyclic AMP 3-nucleotidohydrolase, EC 3.1.4.16
   2,3-Cyclic AMP + Water -> 3-AMP(2-) + proton  (cytosol)
   Genes: ERR2221206.contigs.RAST.CDS.3678
   MetaNetX MNXR36

4. 2,3-Cyclic GMP 3-nucleotidohydrolase, EC 3.1.4.16
   2,3-Cyclic GMP + Water -> 3-GMP + proton  (cytosol)
   Genes: ERR2221206.contigs.RAST.CDS.3678
   MetaNetX MNXR37

5. Adenylate Kinase, EC 2.7.4.3
   AMP + ATP <-> 2 ADP  (cytosol)
   Genes: ERR2221206.contigs.RAST.CDS.767
   Rhea 12976; KEGG R00127; MetaNetX MNXR95450

6. adenylate kinase (Inorganic triphosphate), EC 2.7.4.3
   AMP + triphosphate(5-) <-> ADP + Diphosphate  (cytosol)
   Genes: ERR2221206.contigs.RAST.CDS.767
   MetaNetX MNXR480

7. Adenylate Cyclase, EC 4.6.1.1
   ATP -> 3,5-cyclic AMP(1-) + Diphosphate  (cytosol)
   Genes: ERR2221206.contigs.RAST.CDS.2515 or ERR2221206.contigs.RAST.CDS.2515
   Rhea 15392; KEGG R00089; MetaNetX MNXR95444

8. ADPribose Diphosphatase, EC 3.6.1.13
   ADPribose + Water -> AMP + 2 proton + alpha-D-Ribose 5-phosphate  (cytosol)
   Genes: ERR2221206.contigs.RAST.CDS.3975 or ERR2221206.contigs.RAST.CDS.434
   MetaNetX MNXR95480

9. Adenylosuccinate Synthase, EC 6.3.4.4
   L-aspartate + GTP + IMP -> N6-(1,2-Dicarboxyethyl)-AMP + GDP + 2 proton + hydrogenphosphate  (cytosol)
   Genes: ERR2221206.contigs.RAST.CDS.2335
   Rhea 15756; KEGG R01135; MetaNetX MNXR95495

10. AMP nucleosidase, EC 3.2.2.4
   AMP + Water -> Adenine + alpha-D-Ribose 5-phosphate  (cytosol)
   Genes: ERR2221206.contigs.RAST.CDS.4034
   MetaNetX MNXR68363

11. Purine-Nucleoside Phosphorylase (Adenosine), EC 2.4.2.1
   Adenosine + hydrogenphosphate <-> Adenine + alpha-D-Ribose 1-phosphate  (cytosol)
   Genes: ERR2221206.contigs.RAST.CDS.47 or ERR2221206.contigs.RAST.CDS.1161
   Rhea 27645; KEGG R01561; MetaNetX MNXR103343

12. Purine-Nucleoside Phosphorylase (Xanthosine), EC 2.4.2.-, 2.4.2.1
   hydrogenphosphate + xanthosine <-> alpha-D-Ribose 1-phosphate + Xanthine  (cytosol)
   Genes: ERR2221206.contigs.RAST.CDS.1161 or ERR2221206.contigs.RAST.CDS.47
   Rhea 27641; KEGG R02297; MetaNetX MNXR103349

13. 3, 5-Bisphosphate Nucleotidase, EC 3.1.3.7, 3.1.3.97
   Water + adenosine 3,5-bismonophosphate(4-) -> AMP + hydrogenphosphate  (cytosol)
   Genes: ERR2221206.contigs.RAST.CDS.2773
   Rhea 10043; KEGG R00188; MetaNetX MNXR96321

14. ATPcytidine 5-Phosphotransferase, EC 2.7.1.213, 2.7.1.48
   ATP + Cytidine -> ADP + CMP + proton  (cytosol)
   Genes: ERR2221206.contigs.RAST.CDS.915 or ERR2221206.contigs.RAST.CDS.2650
   Rhea 24677; KEGG R00513; MetaNetX MNXR97041

15. cytidine kinase (GTP), EC 2.7.1.213, 2.7.1.48
   Cytidine + GTP -> CMP + GDP + proton  (cytosol)
   Genes: ERR2221206.contigs.RAST.CDS.915 or ERR2221206.contigs.RAST.CDS.2650
   Rhea 28165; KEGG R00517; MetaNetX MNXR97042

16. Cytidylate Kinase (CMP), EC 2.7.4.14, 2.7.4.25
   ATP + CMP <-> ADP + CDP  (cytosol)
   Genes: ERR2221206.contigs.RAST.CDS.1103 or ERR2221206.contigs.RAST.CDS.1563
   Rhea 11603; KEGG R00512; MetaNetX MNXR97047

17. Nucleoside-Diphosphate Kinase (ATP:CDP), EC 2.7.4.6
   ATP + CDP <-> ADP + CTP  (cytosol)
   Genes: ERR2221206.contigs.RAST.CDS.111
   Rhea 25240; KEGG R00570; MetaNetX MNXR101936

18. ribonucleoside-triphosphate reductase (CTP), EC 1.17.4.2
   CTP + Reduced thioredoxin -> dCTP + Water + Oxidized thioredoxin  (cytosol)
   Genes: ERR2221206.contigs.RAST.CDS.1828 or ERR2221206.contigs.RAST.CDS.1020
   KEGG R02022; MetaNetX MNXR104076

19. Nucleoside-Diphosphate Kinase (ATP:dCDP), EC 2.7.4.6
   ATP + dCDP <-> ADP + dCTP  (cytosol)
   Genes: ERR2221206.contigs.RAST.CDS.111
   Rhea 27681; KEGG R02326; MetaNetX MNXR101939

20. Ribonucleoside-Diphosphate Reductase (CDP), EC 1.17.4.1
   CDP + Reduced thioredoxin -> dCDP + Water + Oxidized thioredoxin  (cytosol)
   Genes: ERR2221206.contigs.RAST.CDS.3471 or ERR2221206.contigs.RAST.CDS.3472
   KEGG R02024; MetaNetX MNXR104064

21. Cytidylate Kinase (dCMP), EC 2.7.4.13, 2.7.4.14, 2.7.4.25
   ATP + dCMP <-> ADP + dCDP  (cytosol)
   Genes: ERR2221206.contigs.RAST.CDS.1563 or ERR2221206.contigs.RAST.CDS.1103
   Rhea 25097; KEGG R01665; MetaNetX MNXR97053

22. Deoxyguanylate Kinase (dGMP:ATP), EC 2.7.4.12, 2.7.4.13, 2.7.4.8
   ATP + dGMP <-> ADP + dGDP  (cytosol)
   Genes: ERR2221206.contigs.RAST.CDS.1818
   Rhea 12700; KEGG R02090; MetaNetX MNXR97320

23. Nucleoside-Diphosphate Kinase (ATP:dGDP), EC 2.7.4.6
   ATP + dGDP <-> ADP + dGTP  (cytosol)
   Genes: ERR2221206.contigs.RAST.CDS.111
   Rhea 27693; KEGG R01857; MetaNetX MNXR96118

24. Deoxyuridine Kinase (ATP:Deoxyuridine), EC 2.7.1.145, 2.7.1.21
   ATP + Deoxyuridine -> ADP + dUMP + proton  (cytosol)
   Genes: ERR2221206.contigs.RAST.CDS.4133
   Rhea 28209; KEGG R02099; MetaNetX MNXR97817

25. Thymidylate Synthase, EC 2.1.1.45
   dUMP + 5,10-Methylenetetrahydrofolate -> 7,8-Dihydrofolate + dTMP  (cytosol)
   Genes: ERR2221206.contigs.RAST.CDS.3225 or ERR2221206.contigs.RAST.CDS.1575
   KEGG R02101; MetaNetX MNXR104889

26. DTMP Kinase, EC 2.7.4.12, 2.7.4.13, 2.7.4.9
   ATP + dTMP -> ADP + dTDP  (cytosol)
   Rhea 13520; KEGG R02094; MetaNetX MNXR97804

27. Nucleoside-Diphosphate Kinase (ATP:dTDP), EC 2.7.4.6
   ATP + dTDP <-> ADP + dTTP  (cytosol)
   Genes: ERR2221206.contigs.RAST.CDS.111
   Rhea 27685; KEGG R02093; MetaNetX MNXR101937

28. Deoxyuridine Phosphorylase, EC 2.4.2.1, 2.4.2.2, 2.4.2.3, 2.4.2.4
   Deoxyuridine + hydrogenphosphate <-> 2-Deoxy-D-ribose 1-phosphate + uracil  (cytosol)
   Genes: ERR2221206.contigs.RAST.CDS.47 or ERR2221206.contigs.RAST.CDS.1161
   Rhea 22827; KEGG R02484; MetaNetX MNXR97818

29. IMP Dehydrogenase, EC 1.1.1.205
   Water + IMP + Nicotinamide adenine dinucleotide -> proton + Nicotinamide adenine dinucleotide - reduced + Xanthosine 5-phosphate  (cytosol)
   Genes: ERR2221206.contigs.RAST.CDS.2765
   Rhea 11711; KEGG R01130; MetaNetX MNXR100830

30. GMP Synthase, EC 6.3.5.2
   ATP + L-glutamine + Water + Xanthosine 5-phosphate -> AMP + L-glutamate + GMP + 2 proton + Diphosphate  (cytosol)
   Genes: ERR2221206.contigs.RAST.CDS.500
   Rhea 11683; KEGG R01231; MetaNetX MNXR100384

31. Guanylate Kinase (GMP:ATP), EC 2.7.4.8
   ATP + GMP <-> ADP + GDP  (cytosol)
   Genes: ERR2221206.contigs.RAST.CDS.1818
   Rhea 20783; KEGG R00332; MetaNetX MNXR100144

32. guanylate kinase (GMPdATP), EC 2.7.4.8
   dATP + GMP <-> dADP + GDP  (cytosol)
   Genes: ERR2221206.contigs.RAST.CDS.1818
   MetaNetX MNXR69139

33. Nucleoside-Diphosphate Kinase (ATP:dADP), EC 2.7.4.6
   ATP + dADP <-> ADP + dATP  (cytosol)
   Genes: ERR2221206.contigs.RAST.CDS.111
   Rhea 27677; KEGG R01137; MetaNetX MNXR101940

34. ATP:AMP Phosphotransferase Ec:2.7.4.11
   ATP + dAMP(2-) <-> ADP + dADP  (cytosol)
   Genes: ERR2221206.contigs.RAST.CDS.767
   MetaNetX MNXR68634

35. 5-Nucleotidase (GMP), EC 3.1.3.5
   GMP + Water -> Guanosine + hydrogenphosphate  (cytosol)
   Genes: ERR2221206.contigs.RAST.CDS.682 or ERR2221206.contigs.RAST.CDS.683 or ERR2221206.contigs.RAST.CDS.3678
   Rhea 27717; KEGG R01227; MetaNetX MNXR100381

36. 5-Nucleotidase (XMP), EC 3.1.3.5
   Water + Xanthosine 5-phosphate -> hydrogenphosphate + xanthosine  (cytosol)
   Genes: ERR2221206.contigs.RAST.CDS.683 or ERR2221206.contigs.RAST.CDS.3678 or ERR2221206.contigs.RAST.CDS.682
   Rhea 28533; KEGG R02719; MetaNetX MNXR102029

37. Nucleoside-Diphosphate Kinase (ATP:GDP), EC 2.7.4.6
   ATP + GDP <-> ADP + GTP  (cytosol)
   Genes: ERR2221206.contigs.RAST.CDS.111
   Rhea 27689; KEGG R00330; MetaNetX MNXR96119

38. Nucleoside-Diphosphate Kinase (ATP:UDP), EC 2.7.4.6
   ATP + UDP <-> ADP + UTP  (cytosol)
   Genes: ERR2221206.contigs.RAST.CDS.111
   Rhea 25101; KEGG R00156; MetaNetX MNXR101935

39. CTP Synthase (NH3), EC 6.3.4.2
   ATP + Ammonium + UTP -> ADP + CTP + 2 proton + hydrogenphosphate  (cytosol)
   Genes: ERR2221206.contigs.RAST.CDS.4078
   Rhea 16600; KEGG R00571; MetaNetX MNXR96944

40. UTPcytidine 5-phosphotransferase, EC 2.7.1.48
   Cytidine + UTP -> CMP + proton + UDP  (cytosol)
   Genes: ERR2221206.contigs.RAST.CDS.915 or ERR2221206.contigs.RAST.CDS.2650
   MetaNetX MNXR73672

41. ribonucleoside-triphosphate reductase (UTP), EC 1.17.4.2
   Reduced thioredoxin + UTP -> dUTP + Water + Oxidized thioredoxin  (cytosol)
   Genes: ERR2221206.contigs.RAST.CDS.1020 or ERR2221206.contigs.RAST.CDS.1828
   KEGG R02023; MetaNetX MNXR104079

42. Nucleoside-Diphosphate Kinase (ATP:dUDP), EC 2.7.4.6
   ATP + dUDP <-> ADP + dUTP  (cytosol)
   Genes: ERR2221206.contigs.RAST.CDS.111
   Rhea 28585; KEGG R02331; MetaNetX MNXR101938

43. 5-Nucleotidase (dAMP), EC 3.1.3.5, 3.1.3.89
   dAMP(2-) + Water -> 2-deoxyadenosine + hydrogenphosphate  (cytosol)
   Genes: ERR2221206.contigs.RAST.CDS.682 or ERR2221206.contigs.RAST.CDS.683 or ERR2221206.contigs.RAST.CDS.3678
   Rhea 29374; KEGG R02088; MetaNetX MNXR102036

44. 5-Nucleotidase (AMP), EC 3.1.3.5
   AMP + Water -> Adenosine + hydrogenphosphate  (cytosol)
   Genes: ERR2221206.contigs.RAST.CDS.682 or ERR2221206.contigs.RAST.CDS.3678 or ERR2221206.contigs.RAST.CDS.683
   Rhea 29378; KEGG R00183; MetaNetX MNXR102037

45. 5-Nucleotidase (dGMP), EC 3.1.3.5, 3.1.3.89
   dGMP + Water -> Deoxyguanosine + hydrogenphosphate  (cytosol)
   Genes: ERR2221206.contigs.RAST.CDS.3678 or ERR2221206.contigs.RAST.CDS.683 or ERR2221206.contigs.RAST.CDS.682
   Rhea 29382; KEGG R01968; MetaNetX MNXR102038

46. guanosine-3,5-bis(diphosphate) 3-diphosphatase, EC 3.1.7.2
   Water + Guanosine 3,5-bis(diphosphate) -> GDP + Diphosphate  (cytosol)
   Genes: ERR2221206.contigs.RAST.CDS.2151
   MetaNetX MNXR69771

47. Ribonucleoside-Diphosphate Reductase (ADP), EC 1.17.4.1
   ADP + Reduced thioredoxin -> dADP + Water + Oxidized thioredoxin  (cytosol)
   Genes: ERR2221206.contigs.RAST.CDS.3471 or ERR2221206.contigs.RAST.CDS.3472
   KEGG R02017; MetaNetX MNXR104060

48. Ribonucleoside-Diphosphate Reductase (GDP), EC 1.17.4.1
   GDP + Reduced thioredoxin -> dGDP + Water + Oxidized thioredoxin  (cytosol)
   Genes: ERR2221206.contigs.RAST.CDS.3471 or ERR2221206.contigs.RAST.CDS.3472
   KEGG R02019; MetaNetX MNXR104062

49. Ribonucleoside-Diphosphate Reductase (UDP), EC 1.17.4.1
   Reduced thioredoxin + UDP -> dUDP + Water + Oxidized thioredoxin  (cytosol)
   Genes: ERR2221206.contigs.RAST.CDS.3471 or ERR2221206.contigs.RAST.CDS.3472
   KEGG R02018; MetaNetX MNXR104066

50. ribonucleoside-triphosphate reductase (ATP), EC 1.17.4.2
   ATP + Reduced thioredoxin -> dATP + Water + Oxidized thioredoxin  (cytosol)
   Genes: ERR2221206.contigs.RAST.CDS.1020 or ERR2221206.contigs.RAST.CDS.1828
   KEGG R02014; MetaNetX MNXR104070

51. ribonucleoside-triphosphate reductase (GTP), EC 1.17.4.2
   GTP + Reduced thioredoxin -> dGTP + Water + Oxidized thioredoxin  (cytosol)
   Genes: ERR2221206.contigs.RAST.CDS.1020 or ERR2221206.contigs.RAST.CDS.1828
   KEGG R02020; MetaNetX MNXR104073

52. Sulfate Adenylyltransferase, EC 2.7.7.4
   ATP + proton + sulfate -> 5-adenylyl sulfate(2-) + Diphosphate  (cytosol)
   Genes: ERR2221206.contigs.RAST.CDS.2776 or ERR2221206.contigs.RAST.CDS.2777
   KEGG R00529; MetaNetX MNXR104240

53. Adenylyl-Sulfate Kinase, EC 2.7.1.25
   5-adenylyl sulfate(2-) + ATP -> ADP + proton + Phosphoadenosine phosphosulfate  (cytosol)
   Genes: ERR2221206.contigs.RAST.CDS.2775
   Rhea 24155; KEGG R00509; MetaNetX MNXR95159

54. Thymidine Kinase (ATP:Thymidine), EC 2.7.1.145, 2.7.1.21
   ATP + Thymidine -> ADP + dTMP + proton  (cytosol)
   Genes: ERR2221206.contigs.RAST.CDS.4133
   KEGG R01567; MetaNetX MNXR104885

55. uridylate kinase (UMP), EC 2.7.4.22
   ATP + UMP -> ADP + UDP  (cytosol)

56. ITPcytidine 5-phosphotransferase, EC 2.7.4.14
   Cytidine + ITP(3-) -> CMP + proton + IDP(3-)  (cytosol)
   Genes: ERR2221206.contigs.RAST.CDS.1103 or ERR2221206.contigs.RAST.CDS.1563
   MetaNetX MNXR73711

57. Nucleoside-Diphosphate Kinase (ATP:IDP), EC 2.7.4.6
   ATP + IDP(3-) <-> ADP + ITP(3-)  (cytosol)
   Genes: ERR2221206.contigs.RAST.CDS.111
   Rhea 30350; KEGG R00722; MetaNetX MNXR101941

Genes: ERR2221206.contigs.RAST.CDS.3678, ERR2221206.contigs.RAST.CDS.767, ERR2221206.contigs.RAST.CDS.2515, ERR2221206.contigs.RAST.CDS.3975, ERR2221206.contigs.RAST.CDS.434, ERR2221206.contigs.RAST.CDS.2775, ERR2221206.contigs.RAST.CDS.2335, ERR2221206.contigs.RAST.CDS.4034, ERR2221206.contigs.RAST.CDS.2773, ERR2221206.contigs.RAST.CDS.4078, ERR2221206.contigs.RAST.CDS.915, ERR2221206.contigs.RAST.CDS.2650, ERR2221206.contigs.RAST.CDS.1103, ERR2221206.contigs.RAST.CDS.1563, ERR2221206.contigs.RAST.CDS.1818, ERR2221206.contigs.RAST.CDS.4133, ERR2221206.contigs.RAST.CDS.47, ERR2221206.contigs.RAST.CDS.1161, ERR2221206.contigs.RAST.CDS.500, ERR2221206.contigs.RAST.CDS.2765, ERR2221206.contigs.RAST.CDS.111, ERR2221206.contigs.RAST.CDS.683, ERR2221206.contigs.RAST.CDS.682, ERR2221206.contigs.RAST.CDS.2151, ERR2221206.contigs.RAST.CDS.3471, ERR2221206.contigs.RAST.CDS.3472, ERR2221206.contigs.RAST.CDS.1020, ERR2221206.contigs.RAST.CDS.1828, ERR2221206.contigs.RAST.CDS.2776, ERR2221206.contigs.RAST.CDS.2777, ERR2221206.contigs.RAST.CDS.3225, ERR2221206.contigs.RAST.CDS.1575